# Cardiolipin Biosynthesis CL(i-16:0/17:0/18:2(9Z,11Z)/22:0) (SMP0317921, PW323589)

Organism: Mus musculus
Category: Metabolite Pathway / Metabolic
Propagated by homology from PW239588

## Description
Cardiolipin (CL) is an important component of the inner mitochondrial membrane where it constitutes about 20% of the total lipid composition. It is essential for the optimal function of numerous enzymes that are involved in mitochondrial energy metabolism (Wikipedia). Cardiolipin biosynthesis occurs mainly in the mitochondria, but there also exists an alternative synthesis route for CDP-diacylglycerol that takes place in the endoplasmic reticulum. This second route may supplement this pathway. All membrane-localized enzymes are coloured dark green in the image. First, dihydroxyacetone phosphate (or glycerone phosphate) from glycolysis is used by the cytosolic enzyme glycerol-3-phosphate dehydrogenase [NAD(+)] to synthesize sn-glycerol 3-phosphate. Second, the mitochondrial outer membrane enzyme glycerol-3-phosphate acyltransferase esterifies an acyl-group to the sn-1 position of sn-glycerol 3-phosphate to form 1-acyl-sn-glycerol 3-phosphate (lysophosphatidic acid or LPA). Third, the enzyme 1-acyl-sn-glycerol-3-phosphate acyltransferase converts LPA into phosphatidic acid (PA or 1,2-diacyl-sn-glycerol 3-phosphate) by esterifying an acyl-group to the sn-2 position of the glycerol backbone. PA is then transferred to the inner mitochondrial membrane to continue cardiolipin synthesis. Fourth, magnesium-dependent phosphatidate cytidylyltransferase catalyzes the conversion of PA into CDP-diacylglycerol. Fifth, CDP-diacylglycerol--glycerol-3-phosphate 3-phosphatidyltransferase synthesizes phosphatidylglycerophosphate (PGP). Sixth, phosphatidylglycerophosphatase and protein-tyrosine phosphatase dephosphorylates PGP to form phosphatidylglycerol (PG). Last, cardiolipin synthase catalyzes the synthesis of cardiolipin by transferring a phosphatidyl group from a second CDP-diacylglycerol to PG. It requires a divalent metal cation cofactor.

## Proteins
Glycerol-3-phosphate dehydrogenase [NAD(+)], cytoplasmic (Gpd1, P13707); Glycerol-3-phosphate dehydrogenase [NAD(+)], cytoplasmic (Gpd1, Q5DTS5); 1-Acyl-sn-glycerol-3-phosphate acyltransferase epsilon (Agpat5, Q9D1E8); 1-acyl-sn-glycerol-3-phosphate acyltransferase epsilon (Agpat5, Q8CGN6); Phosphatidate cytidylyltransferase 2 (Cds2, Q99L43); Phosphatidate cytidylyltransferase 2 (Cds2, Q6NSU1); CDP-diacylglycerol--glycerol-3-phosphate 3-phosphatidyltransferase, mitochondrial (Pgs1, Q8BHF7); CDP-diacylglycerol--glycerol-3-phosphate 3-phosphatidyltransferase, mitochondrial (Pgs1, Q8R4R7); Phosphatidylglycerophosphatase and protein-tyrosine phosphatase 1 (Ptpmt1, Q66GT5); Phosphatidylglycerophosphatase and protein-tyrosine phosphatase 1 (Ptpmt1, Q9D622); Glycerol-3-phosphate acyltransferase; Cardiolipin synthase

## Genes in the diagram
Gpam, Crls1

## Metabolites
Coenzyme A; Cytidine monophosphate; Cytidine triphosphate; Dihydroxyacetone phosphate; Glycerol 3-phosphate; Heptadecanoyl-CoA; Hydrogen Ion; Isohexadecanoyl-CoA; NAD; NADH; PG(16:0/16:0); Phosphate; Pyrophosphate; Water

## Reactions among these elements
1. Dihydroxyacetone phosphate + NADH => Glycerol 3-phosphate + NAD; enzyme: Glycerol-3-phosphate dehydrogenase [NAD(+)], cytoplasmic (Gpd1)

## References
PMID 3027100, PMID 3755721, PMID 3015943, PMID 1721057, PMID 16682971, PMID 16141072